Pathway: Thiamine metabolism - Xanthomonas oryzae pv. oryzicola CFBP7342
KEGG pathway xoz00730
Organism: Xanthomonas oryzae pv. oryzicola CFBP7342 (Prokaryotes > Bacteria > other Gammaproteobacteria > Xanthomonas)
Derived from the reference map by orthology, which does not show that the pathway is active here.
Only part of this genome's gene assignments is listed here.
Class: Metabolism > Metabolism of cofactors and vitamins

## Thiamine biosynthesis, prokaryotes, AIR (+ DXP/tyrosine) => TMP/TPP (module M00127, partly present)
1) Sulfur-carrier protein => Adenylyl-[sulfur-carrier protein]. Reaction R07459.
2) Adenylyl-[sulfur-carrier protein] => Thiocarboxy-[sulfur-carrier protein]. Reaction R07461.
3) New starting compound: L-Tyrosine => Iminoglycine. Reaction R10246.
4) 1-Deoxy-D-xylulose 5-phosphate + Iminoglycine + Thiocarboxy-[sulfur-carrier protein] => 2-[(2R,5Z)-2-Carboxy-4-methylthiazol-5(2H)-ylidene]ethyl phosphate. 1-Deoxy-D-xylulose 5-phosphate + Iminoglycine + Thiocarboxy-[sulfur-carrier protein] <=> 2-[(2R,5Z)-2-Carboxy-4-methylthiazol-5(2H)-ylidene]ethyl phosphate + Sulfur-carrier protein + 2 H2O (R10247, EC 2.8.1.10). Catalysed by thiazole synthase: BE73_04845.
5) 2-[(2R,5Z)-2-Carboxy-4-methylthiazol-5(2H)-ylidene]ethyl phosphate => 2-(2-Carboxy-4-methylthiazol-5-yl)ethyl phosphate. Reaction R09977.
6) New starting compound: Aminoimidazole ribotide => 4-Amino-2-methyl-5-(phosphooxymethyl)pyrimidine. Aminoimidazole ribotide + S-Adenosyl-L-methionine <=> 4-Amino-2-methyl-5-(phosphooxymethyl)pyrimidine + 5'-Deoxyadenosine + L-Methionine + Formate + CO (R03472, EC 4.1.99.17). Catalysed by phosphomethylpyrimidine synthase: BE73_17585.
7) 4-Amino-2-methyl-5-(phosphooxymethyl)pyrimidine => 4-Amino-5-hydroxymethyl-2-methylpyrimidine diphosphate. ATP + 4-Amino-2-methyl-5-(phosphooxymethyl)pyrimidine <=> ADP + 4-Amino-5-hydroxymethyl-2-methylpyrimidine diphosphate (R04509, EC 2.7.4.7). Catalysed by hydroxymethylpyrimidine/phosphomethylpyrimidine kinase: BE73_10180.
8) 4-Amino-5-hydroxymethyl-2-methylpyrimidine diphosphate + 2-(2-Carboxy-4-methylthiazol-5-yl)ethyl phosphate => Thiamin monophosphate. 4-Amino-5-hydroxymethyl-2-methylpyrimidine diphosphate + 2-(2-Carboxy-4-methylthiazol-5-yl)ethyl phosphate <=> Thiamin monophosphate + Diphosphate + CO2 (R10712, EC 2.5.1.3). Catalysed by thiamine-phosphate pyrophosphorylase: BE73_18440.
9) Thiamin monophosphate => Thiamin diphosphate. ATP + Thiamin monophosphate <=> ADP + Thiamin diphosphate (R00617, EC 2.7.4.16). Catalysed by thiamine-monophosphate kinase: BE73_20295.

## Thiamine salvage pathway, HMP/HET => TMP (module M00899, partly present)
1) 5-(2-Hydroxyethyl)-4-methylthiazole => 4-Methyl-5-(2-phosphooxyethyl)thiazole. Reaction R04448.
2) New starting compound: 4-Amino-5-hydroxymethyl-2-methylpyrimidine => 4-Amino-2-methyl-5-(phosphooxymethyl)pyrimidine. ATP + 4-Amino-5-hydroxymethyl-2-methylpyrimidine <=> ADP + 4-Amino-2-methyl-5-(phosphooxymethyl)pyrimidine (R03471, EC 2.7.1.49). Catalysed by hydroxymethylpyrimidine/phosphomethylpyrimidine kinase: BE73_10180.
3) 4-Amino-2-methyl-5-(phosphooxymethyl)pyrimidine => 4-Amino-5-hydroxymethyl-2-methylpyrimidine diphosphate. Reaction R04509 (BE73_10180), as in step 7 of module M00127.
4) 4-Amino-5-hydroxymethyl-2-methylpyrimidine diphosphate + 4-Methyl-5-(2-phosphooxyethyl)thiazole => Thiamin monophosphate. 4-Amino-5-hydroxymethyl-2-methylpyrimidine diphosphate + 4-Methyl-5-(2-phosphooxyethyl)thiazole <=> Diphosphate + Thiamin monophosphate (R03223, EC 2.5.1.3). Catalysed by thiamine-phosphate pyrophosphorylase: BE73_18440.

## Further reactions
* Thiamin monophosphate => Thiamine. Thiamin monophosphate + H2O <=> Thiamine + Orthophosphate (R02135, EC 3.1.3.1, 3.1.3.100). Catalysed by alkaline phosphatase: BE73_14910; ribosome biogenesis GTPase / thiamine phosphate phosphatase: BE73_17825.
* Thiamin diphosphate => Thiamin monophosphate. Thiamin diphosphate + H2O <=> Thiamin monophosphate + Orthophosphate (R00615, EC 3.6.1.-). Catalysed by ribosome biogenesis GTPase / thiamine phosphate phosphatase: BE73_17825.
* Thiamin diphosphate => Thiamin triphosphate. Thiamin diphosphate + ADP <=> Thiamin triphosphate + AMP (R11319, EC 2.7.4.3). Catalysed by adenylate kinase: BE73_17525.
* D-Glyceraldehyde 3-phosphate + Pyruvate => 1-Deoxy-D-xylulose 5-phosphate. Pyruvate + D-Glyceraldehyde 3-phosphate <=> 1-Deoxy-D-xylulose 5-phosphate + CO2 (R05636, EC 2.2.1.7). Catalysed by 1-deoxy-D-xylulose-5-phosphate synthase: BE73_08835.
